Xenobiotics metabolism in Streptococcus mutans 21
Subsystem of AGORA2 Streptococcus mutans 21, a genome-scale metabolic model of Streptococcus mutans 21, version 2.01. It holds 27 reactions and 17 genes.

- Aldophosphamide + proton + Nicotinamide adenine dinucleotide - reduced <=> Alcophosphamide + Nicotinamide adenine dinucleotide in the cytosol. alcophosphamide:NAD+ oxidoreductase, encoded by SMU93_RS05780 or SMU93_RS01205.
- Water + Nicotinamide adenine dinucleotide + o-Formylbenzoic acid <=> 2 proton + Nicotinamide adenine dinucleotide - reduced + Phthalate in the cytosol. 2-carboxybenzaldehyde dehydrogenase, encoded by SMU93_RS06410 or I6L88_RS04405 [WP_002263802.1].
- cis-3-Chloro-2-propene-1-ol + Nicotinamide adenine dinucleotide <=> cis-3-Chloroallyl aldehyde + proton + Nicotinamide adenine dinucleotide - reduced in the cytosol. cis-3-Chloro-2-propene-1-ol:NAD+ oxidoreductase, encoded by SMU93_RS05780 or SMU93_RS01205.
- Cyclopropylmelamine + Water + proton <=> N-Cyclopropylammeline + Ammonium in the cytosol. Cyromazine hydrolase, encoded by SMU93_RS05205.
- N-Cyclopropylammeline + Water + proton <=> N-Cyclopropylammelide + Ammonium in the cytosol. N-Cyclopropylammeline Hydrolase, encoded by SMU93_RS05205.
- N-Cyclopropylammelide + Water + proton <=> Cyanuric acid + Cyclopropylamine in the cytosol. N-Cyclopropylammelide Hydrolase, encoded by SMU93_RS05205.
- Dichloromethane + Water <=> 2 Hydrochloric Acid + formaldehyde in the cytosol. Dichloromethane chloride-lyase (chloride-hydrolysing), encoded by SMU93_RS06030 or I6L88_RS04170 [WP_002265026.1].
- formaldehyde + Mycothiol + Nicotinamide adenine dinucleotide <=> proton + Nicotinamide adenine dinucleotide - reduced + S-Formylmycothiol in the cytosol. formaldehyde:NAD+ oxidoreductase (mycothiol-formylating), encoded by SMU93_RS06410 or I6L88_RS04405 [WP_002263802.1].
- 5-Deoxy-5-fluorocytidine + Water + proton <=> 5-Deoxy-5-fluorouridine + Ammonium in the cytosol. 5-deoxy-5-fluorocytidine aminohydrolase, encoded by SMU93_RS08820.
- N-Formimino-L-aspartate <=> Water + Imidazolone acetate in the cytosol. N-Formimino-L-aspartate hydroxylase, encoded by SMU93_RS01540.
- 5-Fluorouracil + proton + 5-Phospho-alpha-D-ribose 1-diphosphate <=> 5-Fluorouridine monophosphate + Diphosphate in the cytosol. 5-fluorouridine monophosphate:diphosphate phospho-alpha-D-ribosyl-transferase, encoded by SMU93_RS02020 or WP_002273746.1.
- epsilon-Caprolactam + Water <=> 6-Aminohexanoate in the cytosol. 2-Hydroxy-cyclohexan-1-one amidohydrolase, encoded by SMU93_RS01540.
- Chloral Hydrate + proton + Nicotinamide adenine dinucleotide - reduced => Trichloroethanol + Water + Nicotinamide adenine dinucleotide in the cytosol. Trichloroethanol:NAD+ Oxidoreductase (EC 1.1.1.1), encoded by SMU93_RS01205 or SMU93_RS05780. KEGG R07105.
- 2-Hydroxy-4-hydroxymethyl-benzaldehyde + Water + Nicotinamide adenine dinucleotide <=> 4-Hydroxymethylsalicylate + 2 proton + Nicotinamide adenine dinucleotide - reduced in the cytosol. 4-Hydroxymethylsalicylaldehyde: NAD+ Oxidoreductase, encoded by SMU93_RS06410 or I6L88_RS04405 [WP_002263802.1].
- 1-Hydroxy-2-naphthaldehyde + Water + Nicotinamide adenine dinucleotide <=> 1-Hydroxy-2-naphthoate + 2 proton + Nicotinamide adenine dinucleotide - reduced in the cytosol. 1-Hydroxy-2-naphthaldehyde: NAD+ Oxidoreductase, encoded by I6L88_RS04405 [WP_002263802.1] or SMU93_RS06410.
- 6-Oxo-2-hydroxycyclohexane-1-carboxyl-CoA + Water <=> 3-Hydroxypimelyl-CoA + proton in the cytosol. 2-hydroxy-6-oxocyclohexane-1-carbonyl-CoA hydrolase (decyclizing), encoded by SMU93_RS07780 or WP_002265175.1.
- 4-Hydroxy-5-phenyltetrahydro-1,3-oxazin-2-one + Nicotinamide adenine dinucleotide <=> 5-Phenyl-1,3-oxazinane-2,4-dione + proton + Nicotinamide adenine dinucleotide - reduced in the cytosol. 4-hydroxy-5-phenyltetrahydro-1,3-oxazin-2-one:NAD+ oxidoreductase, encoded by SMU93_RS05780 or SMU93_RS01205.
- 3-Isopropylbut-3-enoyl-CoA + Water <=> 3-Isopropylbut-3-enoic acid + Coenzyme A + 2 proton in the cytosol. 3-Isopropylbut-3-enoyl-CoA thioesterase, encoded by WP_002265175.1 or SMU93_RS07780.
- 2-Oxocyclohexane-1-carbonyl-CoA + Water <=> 2 proton + Pimeloyl-CoA in the cytosol. 2-Ketocyclohexane-1-carboxyl-CoA Hydrolase, encoded by SMU93_RS07780 or WP_002265175.1.
- ATP + Deoxy-5-methylcytidylate <=> 5-Methyldeoxycytidine diphosphate + ADP in the cytosol. ATP:5-methyldeoxycytidine-5-phosphate phosphotransferase, encoded by pyrH [WP_002265266.1].
- Water + 2-Hydroxy-3-methylbenzaldehyde + Nicotinamide adenine dinucleotide <=> 3-Methylsalicylate + 2 proton + Nicotinamide adenine dinucleotide - reduced in the cytosol. 3-Methylsalicylaldehyde: NAD+ Oxidoreductase, encoded by SMU93_RS06410 or I6L88_RS04405 [WP_002263802.1].
- 1-Naphthaldehyde + Water + Nicotinamide adenine dinucleotide <=> alpha-Naphthoic acid + 2 proton + Nicotinamide adenine dinucleotide - reduced in the cytosol. 1-Naphthaldehyde: NAD+ Oxidoreductase, encoded by I6L88_RS04405 [WP_002263802.1] or SMU93_RS06410.
- 2-Naphthaldehyde + Water + Nicotinamide adenine dinucleotide <=> beta-Naphthoic acid + 2 proton + Nicotinamide adenine dinucleotide - reduced in the cytosol. 2-Naphthaldehyde: NAD+ Oxidoreductase, encoded by I6L88_RS04405 [WP_002263802.1] or SMU93_RS06410.
- 2-Phenyl-1,3-propanediol monocarbamate + Nicotinamide adenine dinucleotide <=> 3-Carbamoyl-2-phenylpropionaldehyde + proton + Nicotinamide adenine dinucleotide - reduced in the cytosol. 2-phenyl-1,3-propanediol monocarbamate:NAD+ oxidoreductase, encoded by SMU93_RS05780 or SMU93_RS01205.
- Nicotinamide adenine dinucleotide + trans-3-Chloro-2-propene-1-ol <=> proton + Nicotinamide adenine dinucleotide - reduced + trans-3-Chloroallyl aldehyde in the cytosol. trans-3-Chloro-2-propene-1-ol:NAD+ oxidoreductase, encoded by SMU93_RS05780 or SMU93_RS01205.
- 6-Thioinosine 5-monophosphate + Water + Nicotinamide adenine dinucleotide <=> 6-Thioxanthine 5-monophosphate + proton + Nicotinamide adenine dinucleotide - reduced in the cytosol. 6-thioinosine 5-monophosphate:NAD+ oxidoreductase, encoded by WP_002262457.1.
- ATP + Viomycin <=> ADP + proton + O-Phosphoviomycin in the cytosol. ATP:viomycin O-phosphotransferase, encoded by WP_002303447.1 or SMU93_RS05670.

Genes: SMU93_RS05780, SMU93_RS01205, SMU93_RS06410, I6L88_RS04405, SMU93_RS05205, SMU93_RS06030, I6L88_RS04170, SMU93_RS08820, SMU93_RS01540, SMU93_RS02020, WP_002273746.1, SMU93_RS07780, WP_002265175.1, pyrH, WP_002262457.1, WP_002303447.1, SMU93_RS05670